Alanine and Aspartate Metabolism in an organism or community that the file does not name
Subsystem of Methylacidiphylum fumariolicum Pic - GEMv1.0.2 (cristalzucsd/Methylacidiphilum_fumariolicum), a genome-scale metabolic model of an organism or community that the file does not name. It holds 3 reactions and 5 genes.
The model file names no subsystems; reactions are grouped by the subsystem or pathway that their identifiers have in BiGG, VMH, KEGG or MetaCyc, so a group may be only a fragment of its pathway.

- L-aspartate + 2-oxoglutarate ⇌ L-glutamate + oxaloacetate in the cytosol. Aspartate transaminase (EC 2.6.1.1), encoded by KZZ20_RS09350.
- L-alanine ⇌ D-alanine in the cytosol. Alanine racemase (EC 5.1.1.1), encoded by alr.
- ATP + L-glutamine + an L-aspartyl-[tRNAAsn] + H2O → ADP + an L-asparaginyl-[tRNAAsn] + L-glutamate + H+ + phosphate in the cytosol. Asparagine synthase (glutamine-hydrolysing) (EC 6.3.5.6), encoded by gatC or gatA or gatB.